KBase model GCF_000014465.1: Exchange and demand reactions
Organism: Levilactobacillus brevis ATCC 367
98 reactions.

Boundary reactions, extracellular space, leaves the system: Gly-Gln; L-Serine; GLCN; BET; Gly-Cys; D-Alanine; L-Aspartate; Choline sulfate; GABA; Cytosine; D-Mannitol; L-methionine R-oxide; Gly-Met; Spermidine; gly-asp-L; N-Acetyl-D-glucosamine; CELB; Gly-Phe; Ornithine; Thyminose; Glycerol-3-phosphate; Thiamin; D-Methionine; Sorbitol; Hg2+; Sucrose; Maltose; Ala-His; Uracil; Ursin; Cys-Gly; L-Glutamine; L-Valine; Ala-Gln; Cd2+; BIOT; L-alanylglycine; Ala-Leu; LACT; L-Methionine S-oxide; L-Glutamate; GLUM; L-Arabinose; Pb; L-Methionine; Allantoin; CO2; L-Arginine; Gly-Tyr; Carnitine; Galactose; ala-L-asp-L; Gly-Leu; ala-L-glu-L; L-Lysine; gly-glu-L; met-L-ala-L; Xylose; L-Leucine; D-Ribose; gly-pro-L; Glycerol; Putrescine; TRHL; L-Proline; Glycine; Melibiose; Salicin; L-Isoleucine; Dulcose; D-Mannose; XAN; Nicotinamide ribonucleotide; HYXN; D-Serine; Choline; ala-L-Thr-L; gly-asn-L; D-Fructose.

Boundary reactions, extracellular space, both ways: Ni2+; Ca2+; O2; H+; Sulfate; Mn2+; Cl-; fe3; K+; Co2+; Phosphate; Cu2+; Zn2+; Mg; D-Glucose; NH3; Na+; H2O.

Boundary reactions, cytosol, leaves the system: Biomass.